1343071.3 (emmamglass/ProbioticsAndWomensHealth): Fatty Acid Degradation
Organism: Acinetobacter nosocomialis M2
12 reactions and 47 genes.
The model file names no subsystems; reactions are grouped by the subsystem or pathway that their identifiers have in BiGG, VMH, KEGG or MetaCyc, so a group may be only a fragment of its pathway.
Identifiers like ncv:NCAV_1789 are KEGG genes, often of other species, which seem to stand in for this genome's matching genes.

reaction | equation | compartment | EC | gene rule | PMID
primary_alcohol:NAD+ oxidoreductase | 1-Alcohol + NAD ⇌ RCHO + NADH + H+ | cytosol | 1.1.1.1, 1.1.1.71 | ncv:NCAV_1789 or scl:sce0475 or ano:RR32_09050 or acd:AOLE_06670 or ano:RR32_07655 or rpc:RPC_2107 or hya:HY04AAS1_1631 or ano:RR32_03890 or bul:BW21_1944 or reh:H16_B1699 | -
Aldehyde:NAD+ oxidoreductase | H2O + NAD + RCHO ⇌ Fatty acid + NADH + 2 H+ | cytosol | 1.2.1.3, 1.2.1.5 | pmar:B0X71_06430 or sld:T261_0279 or bxe:Bxe_A0172 | -
cis,cis-3,6-Dodecadienoyl-CoA delta3-cis-delta2-trans-isomerase | cis,cis-3,6-Dodecadienoyl-CoA ⇌ trans,cis-Lauro-2,6-dienoyl-CoA | cytosol | 5.3.3.8 | ano:RR32_16545 | -
Butanoyl-CoA:oxygen 2-oxidoreductase | FAD + Butyryl-CoA ⇌ Crotonyl-CoA + FADH2 | cytosol | 1.3.3.6, 1.3.8.1, 1.3.99.- | gps:C427_1949 or ano:RR32_06220 or fre:Franean1_4497 or ano:RR32_09790 or abau:IX87_05305 or tsm:ASU32_13975 or app:CAP2UW1_4332 or fnu:FN1424 or pbf:CFX0092_A0395 or ret:RHE_CH00557 or hrb:Hrubri_2882 or acc:BDGL_001351 or aby:ABAYE3765 or asol:BEN76_16460 or ano:RR32_02555 or bme:BMEII0495 or ano:RR32_05755 | -
Probable Enoyl-Coa Hydratase/Isomerase | Crotonyl-CoA + H2O ⇌ (S)-3-Hydroxybutyryl-CoA | cytosol | 4.2.1.-, 4.2.1.17, 4.2.1.55 | abc:ACICU_00133 or ano:RR32_16545 or ano:RR32_13435 or dex:HWD60_13890 or abc:ACICU_01394 or pspg:AK823_06965 or ano:RR32_03115 or abn:AB57_1524 or lfa:LFA_0934 or tos:Theos_1793 | -
(S)-3-Hydroxybutanoyl-CoA 3-epimerase | (S)-3-Hydroxybutyryl-CoA ⇌ (R)-3-Hydroxybutanoyl-CoA | cytosol | 5.1.2.3 | ano:RR32_16545 or ano:RR32_03115 | -
Long-Chain-3-Hydroxyacyl-Coa Dehydrogenase | NAD + (S)-3-Hydroxybutyryl-CoA ⇌ Acetoacetyl-CoA + NADH + H+ | cytosol | 1.1.1.211, 1.1.1.35 | ano:RR32_16545 or ano:RR32_03115 | -
Acetyl-Coa C-Acyltransferase, Putative / 3-Ketoacyl-Coa Thiolase, Putative | 2 Acetyl-CoA ⇌ CoA + Acetoacetyl-CoA | cytosol | 2.3.1.9 | aby:ABAYE1916 or acb:A1S_2852 or abc:ACICU_01391 or ano:RR32_03165 or abn:AB57_2383 | -
Glutaryl-CoA:(acceptor) 2,3-oxidoreductase (decarboxylating) | FAD + H+ + Glutaryl-CoA ⇌ CO2 + Crotonyl-CoA + FADH2 | cytosol | 1.3.99.7 | abc:ACICU_00662 or flm:MY04_0772 | -
Lauroyl-CoA:(acceptor) 2,3-oxidoreductase | FADH2 + (2E)-Dodecenoyl-CoA → FAD + Lauroyl-CoA | cytosol | 1.3.3.6, 1.3.99.-, 1.3.99.13 | ano:RR32_06220 or fre:Franean1_4497 or ano:RR32_09790 or abau:IX87_05305 or tsm:ASU32_13975 or pbf:CFX0092_A0395 or ret:RHE_CH00557 or acc:BDGL_001351 or ano:RR32_02555 or bme:BMEII0495 or ano:RR32_05755 | -
Octanoyl-CoA:oxygen 2-oxidoreductase | FADH2 + (2E)-Octenoyl-CoA → FAD + Octanoyl-CoA | cytosol | 1.3.3.6, 1.3.99.-, 1.3.99.13 | ano:RR32_06220 or fre:Franean1_4497 or ano:RR32_09790 or abau:IX87_05305 or tsm:ASU32_13975 or pbf:CFX0092_A0395 or ret:RHE_CH00557 or acc:BDGL_001351 or ano:RR32_02555 or bme:BMEII0495 or ano:RR32_05755 | -
Decanoyl-CoA:(acceptor) 2,3-oxidoreductase | FADH2 + (2E)-Decenoyl-CoA → FAD + Decanoyl-CoA | cytosol | 1.3.3.6, 1.3.99.-, 1.3.99.13 | ano:RR32_06220 or fre:Franean1_4497 or ano:RR32_09790 or abau:IX87_05305 or tsm:ASU32_13975 or pbf:CFX0092_A0395 or ret:RHE_CH00557 or acc:BDGL_001351 or ano:RR32_02555 or bme:BMEII0495 or ano:RR32_05755 | -